A KEGG organism pathway
Organism: Micromonospora carbonacea (Prokaryotes > Bacteria > Actinomycetota > Micromonospora) (part 7 of 9)
The steps and any description are KEGG's general ones. This genome's genes are matched to them by orthology.

Further reactions:
- D-Phenylalanine <=> Phenylpyruvate. D-Phenylalanine + H2O + Quinone <=> Phenylpyruvate + Ammonia + Hydroquinone (R01374, EC 1.4.5.1). Catalysed by D-amino-acid dehydrogenase: HXZ27_14035.
- Phenylpyruvate <=> 2-Hydroxyphenylacetate. Phenylpyruvate + Oxygen <=> 2-Hydroxyphenylacetate + CO2 (R01372, EC 1.13.11.27). Catalysed by 4-hydroxyphenylpyruvate dioxygenase: hppD.
- 2-Phenylacetamide <=> Phenylacetic acid. 2-Phenylacetamide + H2O <=> Phenylacetic acid + Ammonia (R02540, EC 3.5.1.4). Catalysed by amidase: HXZ27_03450, HXZ27_05545, HXZ27_13760, HXZ27_15385, HXZ27_25020.
- Maleylpyruvate <=> 3-Fumarylpyruvate (R03868, EC 5.2.1.4). Catalysed by maleylpyruvate isomerase: HXZ27_22065.
- L-Phenylalanine <=> 2-Phenylacetamide. L-Phenylalanine + Oxygen <=> 2-Phenylacetamide + CO2 (R00698, EC 1.11.1.21). Catalysed by catalase-peroxidase: katG (HXZ27_10105).
- L-Phenylalanine <=> Phenethylamine. L-Phenylalanine <=> Phenethylamine + CO2 (R00699, EC 4.1.1.28). Catalysed by aromatic-L-amino-acid/L-tryptophan decarboxylase: HXZ27_22260.
- 3-(4-Hydroxyphenyl)pyruvate <=> (S)-4-Hydroxymandelate. 3-(4-Hydroxyphenyl)pyruvate + Oxygen <=> (S)-4-Hydroxymandelate + CO2 (R06632, EC 1.13.11.46). Catalysed by 4-hydroxymandelate synthase: hppD (HXZ27_18210).
- (S)-4-Hydroxymandelate <=> 4-Hydroxyphenylglyoxylate. (S)-4-Hydroxymandelate + Oxygen <=> 4-Hydroxyphenylglyoxylate + Hydrogen peroxide (R06633, EC 1.1.3.46). Catalysed by 4-hydroxymandelate oxidase: HXZ27_13965, HXZ27_18275.
- 4-Hydroxyphenylglyoxylate <=> L-4-Hydroxyphenylglycine. 4-Hydroxyphenylglyoxylate + L-Tyrosine <=> L-4-Hydroxyphenylglycine + 3-(4-Hydroxyphenyl)pyruvate (R06626, EC 2.6.1.103). Catalysed by (S)-3,5-dihydroxyphenylglycine transaminase: HXZ27_18280.
- Mandelonitrile <=> Prunasin. Prunasin + H2O <=> Mandelonitrile + D-Glucose (R02558, EC 3.2.1.21). Catalysed by beta-glucosidase: HXZ27_09750, HXZ27_16735, HXZ27_18920; beta-glucosidase: HXZ27_09600, HXZ27_21025, HXZ27_21215, HXZ27_21380, HXZ27_23765, HXZ27_28420.
- Prunasin <=> Amygdalin. Prunasin + D-Glucose <=> Amygdalin + H2O (R02985, EC 3.2.1.21). Catalysed by beta-glucosidase: HXZ27_09750, HXZ27_16735, HXZ27_18920; beta-glucosidase: HXZ27_09600, HXZ27_21025, HXZ27_21215, HXZ27_21380, HXZ27_23765, HXZ27_28420.
- Isoquercitrin <=> Rutin. Rutin + H2O <=> Isoquercitrin + beta-L-Rhamnose (R13063, EC 3.2.1.40). Catalysed by alpha-L-rhamnosidase: HXZ27_16310.
- Quercetin <=> Isoquercitrin. Isoquercitrin + H2O <=> Quercetin + beta-D-Glucose (R13065, EC 3.2.1.21). Catalysed by beta-glucosidase: HXZ27_09750, HXZ27_16735, HXZ27_18920; beta-glucosidase: HXZ27_09600, HXZ27_21025, HXZ27_21215, HXZ27_21380, HXZ27_23765, HXZ27_28420.
- 4-Coumaryl alcohol <=> p-Hydroxyphenyl lignin (R04007, EC 1.11.1.21). Catalysed by catalase-peroxidase: katG.
- Coniferyl alcohol <=> Guaiacyl lignin (R02596, EC 1.11.1.21). Catalysed by catalase-peroxidase: katG.
- Sinapyl alcohol <=> Syringyl lignin (R03919, EC 1.11.1.21). Catalysed by catalase-peroxidase: katG.
- Itaconate <=> Itaconyl-CoA. ATP + Itaconate + CoA <=> ADP + Orthophosphate + Itaconyl-CoA (R02404, EC 6.2.1.5). Catalysed by succinyl-CoA synthetase alpha subunit: sucD; succinyl-CoA synthetase beta subunit: sucC.
- 2-Aminomuconate <=> gamma-Oxalocrotonate. 2-Aminomuconate + H2O <=> gamma-Oxalocrotonate + Ammonia (R03887, EC 3.5.99.5). Catalysed by 2-aminomuconate deaminase: HXZ27_25035.
- D-Fructose 6-phosphate <=> D-Fructose 1,6-bisphosphate. Diphosphate + D-Fructose 6-phosphate <=> Orthophosphate + D-Fructose 1,6-bisphosphate (R00764, EC 2.7.1.90). Catalysed by ATP-dependent phosphofructokinase / diphosphate-dependent phosphofructokinase: HXZ27_22940.
- D-Ribulose 5-phosphate <=> D-Ribitol 5-phosphate. D-Ribitol 5-phosphate + NADP+ <=> D-Ribulose 5-phosphate + NADPH + H+ (R01525, EC 1.1.1.405). Catalysed by ribitol-5-phosphate 2-dehydrogenase (NADP+) / D-ribitol-5-phosphate cytidylyltransferase: HXZ27_10760.
- D-Ribulose 5-phosphate <=> D-Ribulose. ATP + D-Ribulose <=> ADP + D-Ribulose 5-phosphate (R01526, EC 2.7.1.16). Catalysed by L-ribulokinase: araB (HXZ27_13695).
- GTP <=> Guanosine 3'-diphosphate 5'-triphosphate. ATP + GTP <=> AMP + Guanosine 3'-diphosphate 5'-triphosphate (R00429, EC 2.7.6.5). Catalysed by GTP diphosphokinase / guanosine-3',5'-bis(diphosphate) 3'-diphosphatase: HXZ27_20005, HXZ27_20745, HXZ27_23060.
- Guanosine 3'-diphosphate 5'-triphosphate <=> Guanosine 3',5'-bis(diphosphate). Guanosine 3'-diphosphate 5'-triphosphate + H2O <=> Guanosine 3',5'-bis(diphosphate) + Orthophosphate (R03409, EC 3.6.1.11, 3.6.1.40). Catalysed by exopolyphosphatase / guanosine-5'-triphosphate,3'-diphosphate pyrophosphatase: HXZ27_05340, HXZ27_28335.
- Guanosine 3',5'-bis(diphosphate) <=> GDP. Guanosine 3',5'-bis(diphosphate) + H2O <=> GDP + Diphosphate (R00336, EC 3.1.7.2). Catalysed by GTP diphosphokinase / guanosine-3',5'-bis(diphosphate) 3'-diphosphatase: HXZ27_20005, HXZ27_20745, HXZ27_23060.
- GDP <=> GTP. GTP + Pyruvate <=> GDP + Phosphoenolpyruvate (R00430, EC 2.7.1.40). Catalysed by pyruvate kinase: pyk.
- Guanine <=> GMP. GMP + Diphosphate <=> Guanine + 5-Phospho-alpha-D-ribose 1-diphosphate (R01229, EC 2.4.2.8). Catalysed by hypoxanthine phosphoribosyltransferase: hpt (HXZ27_29370).
- Xanthine <=> Xanthosine 5'-phosphate. Xanthosine 5'-phosphate + Diphosphate <=> Xanthine + 5-Phospho-alpha-D-ribose 1-diphosphate (R02142, EC 2.4.2.8). Catalysed by hypoxanthine phosphoribosyltransferase: hpt.
- Xanthosine 5'-phosphate <=> Xanthosine. Xanthosine 5'-phosphate + H2O <=> Xanthosine + Orthophosphate (R02719, EC 3.1.3.5). Catalysed by 5'-nucleotidase: HXZ27_27030; 5'-nucleotidase: HXZ27_21565.
- Xanthosine <=> Xanthine. Xanthosine + Orthophosphate <=> Xanthine + alpha-D-Ribose 1-phosphate (R02297, EC 2.4.2.1). Catalysed by purine-nucleoside phosphorylase: deoD.
- dGTP <=> dGMP. dGTP + H2O <=> dGMP + Diphosphate (R01855, EC 3.6.1.-). Catalysed by XTP/dITP diphosphohydrolase: rdgB (HXZ27_07140).
- dGTP <=> Deoxyguanosine. dGTP + H2O <=> Deoxyguanosine + Triphosphate (R01856, EC 3.1.5.1). Catalysed by dGTPase: dgt (HXZ27_11105).
- Deoxyguanosine <=> dGMP. dGMP + H2O <=> Deoxyguanosine + Orthophosphate (R01968, EC 3.1.3.5). Catalysed by 5'-nucleotidase: HXZ27_27030; 5'-nucleotidase: HXZ27_21565.
- Deoxyguanosine <=> Guanine. Deoxyguanosine + Orthophosphate <=> Guanine + 2-Deoxy-D-ribose 1-phosphate (R01969, EC 2.4.2.1). Catalysed by purine-nucleoside phosphorylase: deoD.
- Folinic acid <=> 5,10-Methenyltetrahydrofolate. ATP + Folinic acid + H+ <=> ADP + Orthophosphate + 5,10-Methenyltetrahydrofolate (R02301, EC 6.3.3.2). Catalysed by 5-formyltetrahydrofolate cyclo-ligase: HXZ27_04465.
- Tetrahydrofolate <=> 10-Formyltetrahydrofolate. L-Methionyl-tRNA + 10-Formyltetrahydrofolate <=> Tetrahydrofolate + N-Formylmethionyl-tRNA (R03940, EC 2.1.2.9). Catalysed by methionyl-tRNA formyltransferase: HXZ27_20485.
- Methanethiol <=> Hydrogen sulfide. Methanethiol + Oxygen + H2O <=> Hydrogen sulfide + Formaldehyde + Hydrogen peroxide (R01851, EC 1.8.3.4). Catalysed by methanethiol oxidase: HXZ27_14190.
- Thiosulfate <=> Sulfite. Thiosulfate + Cyanide ion <=> Sulfite + Thiocyanate (R01931, EC 2.8.1.1). Catalysed by thiosulfate/3-mercaptopyruvate sulfurtransferase: HXZ27_00145, HXZ27_09145, HXZ27_28560.
- Adenylyl sulfate <=> P1,P4-Bis(5'-adenosyl)tetraphosphate. Adenylyl sulfate + ATP <=> Sulfate + P1,P4-Bis(5'-adenosyl)tetraphosphate (R01618, EC 2.7.7.53). Catalysed by ATP adenylyltransferase: HXZ27_11670.
- AMP <=> Adenosine. ATP + Adenosine <=> ADP + AMP (R00185, EC 2.7.1.20). Catalysed by adenosine kinase: HXZ27_23160.
- Adenosine <=> Adenine. Adenosine + Orthophosphate <=> Adenine + alpha-D-Ribose 1-phosphate (R01561, EC 2.4.2.1). Catalysed by purine-nucleoside phosphorylase: deoD.
- AMP <=> Adenine. AMP + Diphosphate <=> Adenine + 5-Phospho-alpha-D-ribose 1-diphosphate (R00190, EC 2.4.2.7). Catalysed by adenine phosphoribosyltransferase: HXZ27_00440, HXZ27_20750.
- P1,P4-Bis(5'-adenosyl)tetraphosphate <=> ADP. ADP + ATP <=> Orthophosphate + P1,P4-Bis(5'-adenosyl)tetraphosphate (R00126, EC 2.7.7.53). Catalysed by ATP adenylyltransferase: HXZ27_11670.
- 3',5'-Cyclic AMP <=> AMP. 3',5'-Cyclic AMP + H2O <=> AMP (R00191, EC 3.1.4.53). Catalysed by 3',5'-cyclic-AMP phosphodiesterase: HXZ27_29680.
- dATP <=> dADP. dATP + Pyruvate <=> dADP + Phosphoenolpyruvate (R01138, EC 2.7.1.40). Catalysed by pyruvate kinase: pyk.
- dADP <=> dAMP. ATP + dAMP <=> ADP + dADP (R01547, EC 2.7.4.3). Catalysed by adenylate kinase: HXZ27_27535.
- dAMP <=> Deoxyadenosine. dAMP + H2O <=> Deoxyadenosine + Orthophosphate (R02088, EC 3.1.3.5). Catalysed by 5'-nucleotidase: HXZ27_27030; 5'-nucleotidase: HXZ27_21565.
- Deoxyadenosine <=> Deoxyinosine. Deoxyadenosine + H2O <=> Deoxyinosine + Ammonia (R02556, EC 3.5.4.4). Catalysed by adenosine deaminase: HXZ27_04830.
- Deoxyadenosine <=> Adenine. Deoxyadenosine + Orthophosphate <=> Adenine + 2-Deoxy-D-ribose 1-phosphate (R02557, EC 2.4.2.1). Catalysed by purine-nucleoside phosphorylase: deoD.
- Methanesulfonic acid <=> Sulfite. Methanesulfonic acid + Reduced FMN + Oxygen <=> FMN + Sulfite + H2O + Formaldehyde (R10206, EC 1.14.14.34, 1.14.14.5). Catalysed by FMN reductase: HXZ27_20245; alkanesulfonate monooxygenase: HXZ27_26585.
- L-Methionine <=> Methanethiol. L-Methionine + H2O <=> Methanethiol + Ammonia + 2-Oxobutanoate (R00654, EC 4.4.1.11). Catalysed by methionine-gamma-lyase: HXZ27_22235.
- Cob(I)yrinate a,c diamide <=> Adenosyl cobyrinate a,c diamide. Cob(I)yrinate a,c diamide + ATP <=> Adenosyl cobyrinate a,c diamide + Triphosphate (R05220, EC 2.5.1.17). Catalysed by cob(I)alamin adenosyltransferase: HXZ27_25820; cob(I)alamin adenosyltransferase: cobO.
- 1-(5'-Phosphoribosyl)-5-amino-4-imidazolecarboxamide <=> 5-Amino-4-imidazolecarboxyamide. 1-(5'-Phosphoribosyl)-5-amino-4-imidazolecarboxamide + Diphosphate <=> 5-Amino-4-imidazolecarboxyamide + 5-Phospho-alpha-D-ribose 1-diphosphate (R04378, EC 2.4.2.7). Catalysed by adenine phosphoribosyltransferase: HXZ27_00440, HXZ27_20750.
- Hypoxanthine <=> Deoxyinosine. Deoxyinosine + Orthophosphate <=> Hypoxanthine + 2-Deoxy-D-ribose 1-phosphate (R02748, EC 2.4.2.1). Catalysed by purine-nucleoside phosphorylase: deoD.
- IMP <=> Hypoxanthine. IMP + Diphosphate <=> Hypoxanthine + 5-Phospho-alpha-D-ribose 1-diphosphate (R01132, EC 2.4.2.8). Catalysed by hypoxanthine phosphoribosyltransferase: hpt.
- IMP <=> GMP. IMP + Ammonia + NADP+ <=> GMP + NADPH + H+ (R01134, EC 1.7.1.7). Catalysed by GMP reductase: HXZ27_05015.
- Dimethylallyl diphosphate <=> tRNA containing 6-isopentenyladenosine. Dimethylallyl diphosphate + tRNA adenine <=> Diphosphate + tRNA containing 6-isopentenyladenosine (R01122, EC 2.5.1.75). Catalysed by tRNA dimethylallyltransferase: miaA (HXZ27_09075).
- 3-Methyl-2-oxobutanoic acid <=> L-Valine. L-Valine + H2O + NAD+ <=> 3-Methyl-2-oxobutanoic acid + Ammonia + NADH + H+ (R01434, EC 1.4.1.23). Catalysed by valine dehydrogenase (NAD+): HXZ27_00895.
- 3-Methyl-2-oxobutanoic acid <=> [Dihydrolipoyllysine-residue (2-methylpropanoyl)transferase] S-(2-methylpropanoyl)dihydrolipoyllysine. 3-Methyl-2-oxobutanoic acid + Enzyme N6-(lipoyl)lysine <=> [Dihydrolipoyllysine-residue (2-methylpropanoyl)transferase] S-(2-methylpropanoyl)dihydrolipoyllysine + CO2 (R01701, EC 1.2.4.4). Catalysed by 2-oxoisovalerate dehydrogenase E1 component subunit alpha: pdhA; 2-oxoisovalerate dehydrogenase E1 component subunit beta: HXZ27_00515, HXZ27_18350; 2-oxoisovalerate dehydrogenase E1 component: HXZ27_16515, HXZ27_23730.
- 2-Oxobutanoate <=> Propanoyl-CoA. 2-Oxobutanoate + CoA <=> Propanoyl-CoA + Formate (R06987, EC 2.3.1.54). Catalysed by formate C-acetyltransferase: pflB.
- 2-Oxobutanoate <=> 2-(alpha-Hydroxypropyl)thiamine diphosphate. 2-Oxobutanoate + Thiamin diphosphate <=> 2-(alpha-Hydroxypropyl)thiamine diphosphate + CO2 (R10996, EC 1.2.4.4). Catalysed by 2-oxoisovalerate dehydrogenase E1 component subunit alpha: pdhA; 2-oxoisovalerate dehydrogenase E1 component subunit beta: HXZ27_00515, HXZ27_18350; 2-oxoisovalerate dehydrogenase E1 component: HXZ27_16515, HXZ27_23730.
- 2-(alpha-Hydroxypropyl)thiamine diphosphate <=> Enzyme N6-(S-propyldihydrolipoyl)lysine. 2-(alpha-Hydroxypropyl)thiamine diphosphate + Enzyme N6-(lipoyl)lysine <=> Enzyme N6-(S-propyldihydrolipoyl)lysine + Thiamin diphosphate (R10997, EC 1.2.4.4). Catalysed by 2-oxoisovalerate dehydrogenase E1 component subunit alpha: pdhA; 2-oxoisovalerate dehydrogenase E1 component subunit beta: HXZ27_00515, HXZ27_18350; 2-oxoisovalerate dehydrogenase E1 component: HXZ27_16515, HXZ27_23730.
- (S)-3-Methyl-2-oxopentanoic acid <=> [Dihydrolipoyllysine-residue (2-methylpropanoyl)transferase] S-(2-methylbutanoyl)dihydrolipoyllysine. (S)-3-Methyl-2-oxopentanoic acid + Enzyme N6-(lipoyl)lysine <=> [Dihydrolipoyllysine-residue (2-methylpropanoyl)transferase] S-(2-methylbutanoyl)dihydrolipoyllysine + CO2 (R04225, EC 1.2.4.4). Catalysed by 2-oxoisovalerate dehydrogenase E1 component subunit alpha: pdhA; 2-oxoisovalerate dehydrogenase E1 component subunit beta: HXZ27_00515, HXZ27_18350; 2-oxoisovalerate dehydrogenase E1 component: HXZ27_16515, HXZ27_23730.
- (S)-2-Methylbutanoyl-CoA <=> [Dihydrolipoyllysine-residue (2-methylpropanoyl)transferase] S-(2-methylbutanoyl)dihydrolipoyllysine. (S)-2-Methylbutanoyl-CoA + Enzyme N6-(dihydrolipoyl)lysine <=> CoA + [Dihydrolipoyllysine-residue (2-methylpropanoyl)transferase] S-(2-methylbutanoyl)dihydrolipoyllysine (R03174, EC 2.3.1.168). Catalysed by 2-oxoisovalerate dehydrogenase E2 component (dihydrolipoyl transacylase): HXZ27_00510, HXZ27_18355.
- alpha-D-Glucose <=> D-Fructose (R00878, EC 5.3.1.5). Catalysed by xylose isomerase: HXZ27_25565.
- D-Fructose <=> D-Fructose 6-phosphate. ATP + D-Fructose <=> ADP + D-Fructose 6-phosphate (R00760, EC 2.7.1.4). Catalysed by fructokinase: HXZ27_21630.
- D-Fructose 1-phosphate <=> Glycerone phosphate. D-Fructose 1-phosphate <=> Glycerone phosphate + D-Glyceraldehyde (R02568, EC 4.1.2.13). Catalysed by fructose-bisphosphate aldolase, class II: fbaA, HXZ27_10135; fructose-bisphosphate aldolase, class I: HXZ27_13400.
- alpha-D-Glucose <=> beta-D-Glucose (R01602, EC 5.1.3.3). Catalysed by aldose 1-epimerase: HXZ27_02745.
- beta-D-Glucose <=> beta-D-Glucose 6-phosphate. ATP + beta-D-Glucose <=> ADP + beta-D-Glucose 6-phosphate (R01600, EC 2.7.1.2). Catalysed by glucokinase: HXZ27_22995, HXZ27_28840.
- CTP <=> CMP. CTP + H2O <=> CMP + Diphosphate (R00515, EC 3.6.1.-). Catalysed by nucleoside triphosphate pyrophosphatase: maf (HXZ27_05045).
- CMP <=> Cytidine. CMP + H2O <=> Cytidine + Orthophosphate (R00511, EC 3.1.3.5). Catalysed by 5'-nucleotidase: HXZ27_27030; 5'-nucleotidase: HXZ27_21565.
- Cytidine <=> Uridine. Cytidine + H2O <=> Uridine + Ammonia (R01878, EC 3.5.4.5). Catalysed by cytidine deaminase: HXZ27_04810, HXZ27_11175.
- Uracil <=> Pseudouridine 5'-phosphate. Uracil + D-Ribose 5-phosphate <=> Pseudouridine 5'-phosphate + H2O (R01055, EC 4.2.1.70). Catalysed by pseudouridylate synthase: HXZ27_09210.
- CMP <=> Cytidine. ATP + Cytidine <=> ADP + CMP (R00513, EC 2.7.1.48). Catalysed by uridine kinase: HXZ27_04835.
- CMP <=> Cytidine. UTP + Cytidine <=> UDP + CMP (R00516). Catalysed by uridine kinase: HXZ27_04835.
- CMP <=> Cytidine. GTP + Cytidine <=> GDP + CMP (R00517, EC 2.7.1.48). Catalysed by uridine kinase: HXZ27_04835.
- CMP <=> Cytidine. dATP + Cytidine <=> dADP + CMP (R01548). Catalysed by uridine kinase: HXZ27_04835.
- CMP <=> Cytidine. dGTP + Cytidine <=> dGDP + CMP (R02091). Catalysed by uridine kinase: HXZ27_04835.
- CMP <=> Cytidine. dCTP + Cytidine <=> dCDP + CMP (R02371). Catalysed by uridine kinase: HXZ27_04835.
- CMP <=> Cytidine. dUTP + Cytidine <=> dUDP + CMP (R02372). Catalysed by uridine kinase: HXZ27_04835.
- CDP <=> CMP. ATP + CMP <=> ADP + CDP (R00512, EC 2.7.4.25). Catalysed by CMP/dCMP kinase: HXZ27_15265, HXZ27_20495.
- dCTP <=> dUTP. dCTP + H2O <=> dUTP + Ammonia (R02325, EC 3.5.4.13). Catalysed by dCTP deaminase: HXZ27_00390.
- dUDP <=> dUMP. ATP + dUMP <=> ADP + dUDP (R02098, EC 2.7.4.9). Catalysed by dTMP kinase: HXZ27_02320, HXZ27_21520.
- L-Lysine <=> (3S)-3,6-Diaminohexanoate (R00461, EC 5.4.3.2). Catalysed by lysine 2,3-aminomutase: HXZ27_19870.
- (3S)-3,6-Diaminohexanoate <=> (3S,5S)-3,5-Diaminohexanoate (R03275, EC 5.4.3.3). Catalysed by beta-lysine 5,6-aminomutase alpha subunit: HXZ27_19855; beta-lysine 5,6-aminomutase beta subunit: HXZ27_19850.
- (3S,5S)-3,5-Diaminohexanoate <=> (S)-5-Amino-3-oxohexanoic acid. (3S,5S)-3,5-Diaminohexanoate + H2O + NAD+ <=> (S)-5-Amino-3-oxohexanoic acid + Ammonia + NADH + H+ (R03349, EC 1.4.1.11). Catalysed by L-erythro-3,5-diaminohexanoate dehydrogenase: HXZ27_19865.
- (S)-5-Amino-3-oxohexanoic acid <=> L-3-Aminobutyryl-CoA. (S)-5-Amino-3-oxohexanoic acid + Acetyl-CoA <=> L-3-Aminobutyryl-CoA + Acetoacetate (R10564, EC 2.3.1.247). Catalysed by 3-keto-5-aminohexanoate cleavage enzyme: HXZ27_28490.
- L-3-Aminobutyryl-CoA <=> Crotonoyl-CoA. L-3-Aminobutyryl-CoA <=> Crotonoyl-CoA + Ammonia (R03030, EC 4.3.1.14). Catalysed by 3-aminobutyryl-CoA ammonia-lyase: HXZ27_19845.
- D-Proline <=> 1-Pyrroline-2-carboxylate. D-Proline + Oxygen <=> 1-Pyrroline-2-carboxylate + Hydrogen peroxide (R02894, EC 1.4.3.3). Catalysed by D-amino-acid oxidase: HXZ27_22370.
- D-Lysine <=> (2R,5S)-2,5-Diaminohexanoate (R02852, EC 5.4.3.3). Catalysed by beta-lysine 5,6-aminomutase alpha subunit: HXZ27_19855; beta-lysine 5,6-aminomutase beta subunit: HXZ27_19850.
- L-Serine <=> Dehydroalanine. L-Serine <=> Dehydroalanine + H2O (R00590, EC 4.3.1.17). Catalysed by L-serine dehydratase: HXZ27_02800.
- L-Serine <=> L-Cysteine. L-Serine + Hydrogen sulfide <=> L-Cysteine + H2O (R00891, EC 4.2.1.22). Catalysed by cystathionine beta-synthase: HXZ27_05460.
- L-Serine <=> 5,10-Methylenetetrahydromethanopterin. L-Serine + 5,6,7,8-Tetrahydromethanopterin <=> 5,10-Methylenetetrahydromethanopterin + Glycine + H2O (R09099, EC 2.1.2.1). Catalysed by glycine hydroxymethyltransferase: HXZ27_18290.
- D-Glycerate <=> 2-Hydroxy-3-oxopropanoate. D-Glycerate + NAD+ <=> 2-Hydroxy-3-oxopropanoate + NADH + H+ (R01745, EC 1.1.1.60). Catalysed by 2-hydroxy-3-oxopropionate reductase: HXZ27_31120.
- D-Glycerate <=> 2-Hydroxy-3-oxopropanoate. D-Glycerate + NADP+ <=> 2-Hydroxy-3-oxopropanoate + NADPH + H+ (R01747, EC 1.1.1.60). Catalysed by 2-hydroxy-3-oxopropionate reductase: HXZ27_31120.
- Chitin <=> N-Acetyl-D-glucosamine. Chitin + H2O <=> N-Acetyl-D-glucosamine + Chitin (R01206, EC 3.2.1.14). Catalysed by chitinase: HXZ27_22900, HXZ27_26080.
- Chitin <=> Chitobiose. Chitin + H2O <=> Chitobiose + Chitin (R02334, EC 3.2.1.14). Catalysed by chitinase: HXZ27_22900, HXZ27_26080.
- Chitobiose <=> N-Acetyl-D-glucosamine. Chitobiose + H2O <=> 2 N-Acetyl-D-glucosamine (R00022, EC 3.2.1.52). Catalysed by beta-N-acetylhexosaminidase: HXZ27_07365, HXZ27_11575, HXZ27_23910; hexosaminidase: HXZ27_24390.
- Uroporphyrinogen I <=> Coproporphyrinogen I. Uroporphyrinogen I <=> Coproporphyrinogen I + 4 CO2 (R04972, EC 4.1.1.37). Catalysed by uroporphyrinogen decarboxylase: hemE.
- Protoporphyrin <=> Magnesium protoporphyrin. ATP + Protoporphyrin + Magnesium cation + H2O <=> ADP + Orthophosphate + Magnesium protoporphyrin + 2 H+ (R03877, EC 6.6.1.1). Catalysed by magnesium chelatase subunit D: HXZ27_14520; magnesium chelatase subunit I: HXZ27_06815.
- Heme <=> Heme O. Heme + H2O + trans,trans-Farnesyl diphosphate <=> Heme O + Diphosphate (R07411, EC 2.5.1.141). Catalysed by heme o synthase: HXZ27_21915.
- Heme O <=> Heme A. Heme O + H2O + 2 Acceptor <=> Heme A + 2 Reduced acceptor (R07412, EC 1.17.99.9). Catalysed by heme a synthase: HXZ27_21900.
- Heme <=> Biliverdin. Heme + 6 Reduced ferredoxin + 3 Oxygen + 6 H+ <=> Biliverdin + Fe2+ + CO + 6 Oxidized ferredoxin + 3 H2O (R11579, EC 1.14.15.20). Catalysed by heme oxygenase (biliverdin-producing, ferredoxin): HXZ27_16640.
- Hydroxyproline <=> L-1-Pyrroline-3-hydroxy-5-carboxylate. Hydroxyproline + NAD+ <=> L-1-Pyrroline-3-hydroxy-5-carboxylate + NADH + H+ (R03291, EC 1.5.1.2). Catalysed by pyrroline-5-carboxylate reductase: proC.
- Hydroxyproline <=> L-1-Pyrroline-3-hydroxy-5-carboxylate. Hydroxyproline + NADP+ <=> L-1-Pyrroline-3-hydroxy-5-carboxylate + NADPH + H+ (R03293, EC 1.5.1.2). Catalysed by pyrroline-5-carboxylate reductase: proC.
- alpha-D-Ribose 1-phosphate <=> D-Ribose 5-phosphate (R01057, EC 5.4.2.2). Catalysed by phosphoglucomutase: HXZ27_10995.
- UMP <=> UTP. UTP + H2O <=> UMP + Diphosphate (R00662, EC 3.6.1.-). Catalysed by nucleoside triphosphate pyrophosphatase: maf.
- UMP <=> Uridine. UMP + H2O <=> Uridine + Orthophosphate (R00963, EC 3.1.3.5). Catalysed by 5'-nucleotidase: HXZ27_27030; 5'-nucleotidase: HXZ27_21565.
- UMP <=> Uracil. UMP + Diphosphate <=> Uracil + 5-Phospho-alpha-D-ribose 1-diphosphate (R00966, EC 2.4.2.9). Catalysed by uracil phosphoribosyltransferase: upp (HXZ27_04905); pyrimidine operon attenuation protein / uracil phosphoribosyltransferase: pyrR (HXZ27_20565).
- UMP <=> Uridine. UTP + Uridine <=> UDP + UMP (R00967). Catalysed by uridine kinase: HXZ27_04835.
- UMP <=> Uridine. GTP + Uridine <=> GDP + UMP (R00968, EC 2.7.1.48). Catalysed by uridine kinase: HXZ27_04835.
- UMP <=> Uridine. ITP + Uridine <=> IDP + UMP (R00970). Catalysed by uridine kinase: HXZ27_04835.
- UMP <=> Uridine. dGTP + Uridine <=> dGDP + UMP (R01880). Catalysed by uridine kinase: HXZ27_04835.
- UMP <=> Uridine. dTTP + Uridine <=> dTDP + UMP (R02097). Catalysed by uridine kinase: HXZ27_04835.
- UMP <=> Uridine. dCTP + Uridine <=> dCDP + UMP (R02327). Catalysed by uridine kinase: HXZ27_04835.
- UMP <=> Uridine. dUTP + Uridine <=> dUDP + UMP (R02332). Catalysed by uridine kinase: HXZ27_04835.
- Riboflavin <=> FMN. FMN + H2O <=> Riboflavin + Orthophosphate (R00548, EC 3.1.3.102). Catalysed by FMN hydrolase / 5-amino-6-(5-phospho-D-ribitylamino)uracil phosphatase: HXZ27_28960.
- Thiamin diphosphate <=> Thiamin monophosphate. Thiamin diphosphate + H2O <=> Thiamin monophosphate + Orthophosphate (R00615, EC 3.6.1.-). Catalysed by ribosome biogenesis GTPase / thiamine phosphate phosphatase: rsgA.
- Thiamin diphosphate <=> Thiamin triphosphate. Thiamin diphosphate + ADP <=> Thiamin triphosphate + AMP (R11319, EC 2.7.4.3). Catalysed by adenylate kinase: HXZ27_27535.
- 1-Phosphatidyl-D-myo-inositol <=> Inositol 1-phosphate. 1-Phosphatidyl-D-myo-inositol + H2O <=> Inositol 1-phosphate + 1,2-Diacyl-sn-glycerol (R03332, EC 3.1.4.3). Catalysed by phospholipase C: HXZ27_18635.
- Inositol 1-phosphate <=> myo-Inositol. Inositol 1-phosphate + H2O <=> myo-Inositol + Orthophosphate (R01185, EC 3.1.3.25). Catalysed by myo-inositol-1(or 4)-monophosphatase: HXZ27_09240, HXZ27_19065.
- myo-Inositol <=> 2,4,6/3,5-Pentahydroxycyclohexanone. myo-Inositol + NAD+ <=> 2,4,6/3,5-Pentahydroxycyclohexanone + NADH + H+ (R01183, EC 1.1.1.18). Catalysed by myo-inositol 2-dehydrogenase / D-chiro-inositol 1-dehydrogenase: HXZ27_13470, HXZ27_17430.
- 1-Phosphatidyl-D-myo-inositol <=> Phosphatidyl-myo-inositol monomannoside. GDP-D-mannose + 1-Phosphatidyl-D-myo-inositol <=> GDP + Phosphatidyl-myo-inositol monomannoside (R12038, EC 2.4.1.345). Catalysed by phosphatidyl-myo-inositol alpha-mannosyltransferase: HXZ27_11695.
- Triacylated phosphatidyl-myo-inositol monomannoside <=> Triacylated phosphatidyl-myo-inositol dimannoside. GDP-D-mannose + Triacylated phosphatidyl-myo-inositol monomannoside <=> GDP + Triacylated phosphatidyl-myo-inositol dimannoside (R12041, EC 2.4.1.346). Catalysed by phosphatidyl-myo-inositol dimannoside synthase: HXZ27_03425, HXZ27_23035.
- Phosphatidyl-myo-inositol monomannoside <=> Phosphatidyl-myo-inositol dimannoside. GDP-D-mannose + Phosphatidyl-myo-inositol monomannoside <=> GDP + Phosphatidyl-myo-inositol dimannoside (R12040, EC 2.4.1.346). Catalysed by phosphatidyl-myo-inositol dimannoside synthase: HXZ27_03425, HXZ27_23035.
- Menaquinone <=> Menaquinol. Menaquinone + H+ + NADH <=> Menaquinol + NAD+ (R02964, EC 1.6.5.2). Catalysed by NAD(P)H dehydrogenase (quinone): HXZ27_15590; NAD(P)H dehydrogenase (quinone): HXZ27_15950, wrbA (HXZ27_16035), wrbA (HXZ27_21240); NAD(P)H dehydrogenase (quinone): HXZ27_04165, HXZ27_29095.
- 3,4-Dihydroxybenzoate <=> 4-Carboxy-2-hydroxymuconate semialdehyde. 3,4-Dihydroxybenzoate + Oxygen <=> 4-Carboxy-2-hydroxymuconate semialdehyde (R01632, EC 1.13.11.8). Catalysed by protocatechuate 4,5-dioxygenase, beta chain: HXZ27_14810.
- 4-Hydroxybenzoate <=> 3,4-Dihydroxybenzoate. 4-Hydroxybenzoate + Oxygen + NADPH + H+ <=> 3,4-Dihydroxybenzoate + NADP+ + H2O (R01298, EC 1.14.13.2). Catalysed by p-hydroxybenzoate 3-monooxygenase: HXZ27_12010.
- 2-Polyprenyl-6-methoxy-1,4-benzoquinone <=> 2-Polyprenyl-3-methyl-6-methoxy-1,4-benzoquinone. 2-Polyprenyl-6-methoxy-1,4-benzoquinone + S-Adenosyl-L-methionine <=> 2-Polyprenyl-3-methyl-6-methoxy-1,4-benzoquinone + S-Adenosyl-L-homocysteine (R08774). Catalysed by demethylmenaquinone methyltransferase / 2-methoxy-6-polyprenyl-1,4-benzoquinol methylase: HXZ27_01940.
- Links Ubiquinol and Ubiquinone. 2 Ubiquinol + Oxygen + 4 H+ <=> 2 Ubiquinone + 2 H2O + 4 H+ (R11325, EC 7.1.1.7). Catalysed by cytochrome bd ubiquinol oxidase subunit I: HXZ27_19640; cytochrome bd ubiquinol oxidase subunit II: cydB (HXZ27_19635).
- meso-2,6-Diaminoheptanedioate <=> UDP-N-acetylmuramoyl-L-alanyl-gamma-D-glutamyl-meso-2,6-diaminopimelate. ATP + UDP-N-acetylmuramoyl-L-alanyl-D-glutamate + meso-2,6-Diaminoheptanedioate <=> ADP + Orthophosphate + UDP-N-acetylmuramoyl-L-alanyl-gamma-D-glutamyl-meso-2,6-diaminopimelate (R02788, EC 6.3.2.13). Catalysed by UDP-N-acetylmuramoyl-L-alanyl-D-glutamate--2,6-diaminopimelate ligase: HXZ27_22685.
- UDP-N-acetylmuramoyl-L-alanyl-gamma-D-glutamyl-meso-2,6-diaminopimelate <=> UDP-N-acetylmuramoyl-L-alanyl-D-glutamyl-6-carboxy-L-lysyl-D-alanyl-D-alanine. ATP + UDP-N-acetylmuramoyl-L-alanyl-gamma-D-glutamyl-meso-2,6-diaminopimelate + D-Alanyl-D-alanine <=> ADP + Orthophosphate + UDP-N-acetylmuramoyl-L-alanyl-D-glutamyl-6-carboxy-L-lysyl-D-alanyl-D-alanine (R04617, EC 6.3.2.10). Catalysed by UDP-N-acetylmuramoyl-tripeptide--D-alanyl-D-alanine ligase: HXZ27_22680.
- UDP-N-acetylmuramoyl-L-alanyl-D-glutamyl-6-carboxy-L-lysyl-D-alanyl-D-alanine <=> Undecaprenyl-diphospho-N-acetylmuramoyl-L-alanyl-D-glutamyl-meso-2,6-diaminopimeloyl-D-alanyl-D-alanine. UDP-N-acetylmuramoyl-L-alanyl-D-glutamyl-6-carboxy-L-lysyl-D-alanyl-D-alanine + di-trans,poly-cis-Undecaprenyl phosphate <=> UMP + Undecaprenyl-diphospho-N-acetylmuramoyl-L-alanyl-D-glutamyl-meso-2,6-diaminopimeloyl-D-alanyl-D-alanine (R05630, EC 2.7.8.13). Catalysed by phospho-N-acetylmuramoyl-pentapeptide-transferase: HXZ27_22675.
- Undecaprenyl-diphospho-N-acetylmuramoyl-L-alanyl-D-glutamyl-meso-2,6-diaminopimeloyl-D-alanyl-D-alanine <=> Undecaprenyl-diphospho-N-acetylmuramoyl-(N-acetylglucosamine)-L-alanyl-D-glutamyl-meso-2,6-diaminopimeloyl-D-alanyl-D-alanine. Undecaprenyl-diphospho-N-acetylmuramoyl-L-alanyl-D-glutamyl-meso-2,6-diaminopimeloyl-D-alanyl-D-alanine + UDP-N-acetyl-alpha-D-glucosamine <=> Undecaprenyl-diphospho-N-acetylmuramoyl-(N-acetylglucosamine)-L-alanyl-D-glutamyl-meso-2,6-diaminopimeloyl-D-alanyl-D-alanine + UDP (R05032, EC 2.4.1.227). Catalysed by UDP-N-acetylglucosamine--N-acetylmuramyl-(pentapeptide) pyrophosphoryl-undecaprenol N-acetylglucosamine transferase: murG (HXZ27_22665).
- Sucrose <=> D-Glucose + D-Fructose. Sucrose + H2O <=> D-Fructose + D-Glucose (R00801, EC 3.2.1.20, 3.2.1.26). Catalysed by alpha-glucosidase: HXZ27_04755, HXZ27_04780, HXZ27_21090, HXZ27_25550; beta-fructofuranosidase: HXZ27_15000.
- D-Glucose + ADP-glucose <=> alpha,alpha-Trehalose. ADP-glucose + D-Glucose <=> alpha,alpha-Trehalose + ADP (R08946, EC 2.4.1.245). Catalysed by trehalose synthase: HXZ27_10420.
- alpha,alpha-Trehalose <=> D-Glucose. alpha,alpha-Trehalose + Orthophosphate <=> D-Glucose + beta-D-Glucose 1-phosphate (R02727, EC 2.4.1.64). Catalysed by alpha,alpha-trehalose phosphorylase: HXZ27_02845.
- UDP-glucose <=> alpha,alpha'-Trehalose 6-phosphate. UDP-glucose + alpha-D-Glucose 6-phosphate <=> UDP + alpha,alpha'-Trehalose 6-phosphate (R02737, EC 2.4.1.15). Catalysed by trehalose 6-phosphate synthase: HXZ27_22975, HXZ27_25135.
- alpha,alpha'-Trehalose 6-phosphate <=> alpha,alpha-Trehalose. alpha,alpha'-Trehalose 6-phosphate + H2O <=> alpha,alpha-Trehalose + Orthophosphate (R02778, EC 3.1.3.12). Catalysed by trehalose 6-phosphate phosphatase: otsB (HXZ27_05150).
- Cellulose <=> Cellobiose. Cellulose + H2O <=> Cellulose + Cellobiose (R02886, EC 3.2.1.91). Catalysed by cellulose 1,4-beta-cellobiosidase: HXZ27_25660.
- Cellobiose <=> D-Glucose. Cellobiose + H2O <=> 2 D-Glucose (R00306, EC 3.2.1.21). Catalysed by beta-glucosidase: HXZ27_09750, HXZ27_16735, HXZ27_18920; beta-glucosidase: HXZ27_09600, HXZ27_21025, HXZ27_21215, HXZ27_21380, HXZ27_23765, HXZ27_28420.
- Cellulose <=> Cellodextrin. Cellulose + H2O <=> Cellulose + Cellodextrin (R11307, EC 3.2.1.4). Catalysed by endoglucanase: HXZ27_03460, evdU9 (HXZ27_04145), HXZ27_09060, HXZ27_09650, HXZ27_11315, HXZ27_11420, HXZ27_12195, HXZ27_12705, HXZ27_18430.

The pathway described above: Metabolic pathways - Micromonospora carbonacea
KEGG pathway mcab01100
